2-Oxocarboxylic acid metabolism - Saccharothrix sp. 6-C
KEGG pathway sacx01210
Organism: Saccharothrix sp. 6-C (Prokaryotes > Bacteria > Actinomycetota > Saccharothrix)
Genes are placed on KEGG's reference pathway by orthology. The organism may not use every step.
Only part of this genome's gene assignments is listed here.
Class: Pathway map

## Valine/isoleucine biosynthesis, pyruvate => valine / 2-oxobutanoate => isoleucine (module M00019, complete in this genome)
1. Pyruvate => (S)-2-Acetolactate. (S)-2-Acetolactate + CO2 <=> 2 Pyruvate (R00226, EC 2.2.1.6). Catalysed by acetolactate synthase I/III small subunit: ilvN (IOD16_29925).
2. (S)-2-Acetolactate <=> 3-Hydroxy-3-methyl-2-oxobutanoic acid (R05071, EC 1.1.1.86). Catalysed by ketol-acid reductoisomerase: ilvC (IOD16_29920).
3. 3-Hydroxy-3-methyl-2-oxobutanoic acid => (R)-2,3-Dihydroxy-3-methylbutanoate. (R)-2,3-Dihydroxy-3-methylbutanoate + NADP+ <=> 3-Hydroxy-3-methyl-2-oxobutanoic acid + NADPH + H+ (R04440, EC 1.1.1.86). Catalysed by ketol-acid reductoisomerase: ilvC.
- Alternative to steps 2-3: (S)-2-Acetolactate => (R)-2,3-Dihydroxy-3-methylbutanoate. (R)-2,3-Dihydroxy-3-methylbutanoate + NADP+ <=> (S)-2-Acetolactate + NADPH + H+ (R04439, EC 1.1.1.86). Catalysed by ketol-acid reductoisomerase: ilvC.
4. (R)-2,3-Dihydroxy-3-methylbutanoate => 3-Methyl-2-oxobutanoic acid. (R)-2,3-Dihydroxy-3-methylbutanoate <=> 3-Methyl-2-oxobutanoic acid + H2O (R04441, EC 4.2.1.9). Catalysed by dihydroxy-acid dehydratase: ilvD (IOD16_20150), ilvD (IOD16_29945).
5. 3-Methyl-2-oxobutanoic acid <=> L-Valine. Reaction R01214.
6. New starting compound: 2-Oxobutanoate => (S)-2-Aceto-2-hydroxybutanoate. Pyruvate + 2-Oxobutanoate <=> (S)-2-Aceto-2-hydroxybutanoate + CO2 (R08648, EC 2.2.1.6). Catalysed by acetolactate synthase I/III small subunit: ilvN.
7. (S)-2-Aceto-2-hydroxybutanoate <=> (R)-3-Hydroxy-3-methyl-2-oxopentanoate (R05069, EC 1.1.1.86). Catalysed by ketol-acid reductoisomerase: ilvC.
8. (R)-3-Hydroxy-3-methyl-2-oxopentanoate => (R)-2,3-Dihydroxy-3-methylpentanoate. (R)-2,3-Dihydroxy-3-methylpentanoate + NADP+ <=> (R)-3-Hydroxy-3-methyl-2-oxopentanoate + NADPH + H+ (R05068, EC 1.1.1.86). Catalysed by ketol-acid reductoisomerase: ilvC.
9. (R)-2,3-Dihydroxy-3-methylpentanoate => (S)-3-Methyl-2-oxopentanoic acid. (R)-2,3-Dihydroxy-3-methylpentanoate <=> (S)-3-Methyl-2-oxopentanoic acid + H2O (R05070, EC 4.2.1.9). Catalysed by dihydroxy-acid dehydratase: ilvD.
10. (S)-3-Methyl-2-oxopentanoic acid <=> L-Isoleucine. Reaction R02199.

## Citrate cycle, first carbon oxidation, oxaloacetate => 2-oxoglutarate (module M00010, complete in this genome)
1. Oxaloacetate + Acetyl-CoA => Citrate. Citrate + CoA <=> Acetyl-CoA + H2O + Oxaloacetate (R00351, EC 2.3.3.1). Catalysed by citrate synthase: IOD16_39375.
2. Citrate => Isocitrate. Reaction R01325 then R01900 or R01324.
3. Isocitrate => 2-Oxoglutarate. Isocitrate + NADP+ <=> Oxalosuccinate + NADPH + H+ (R01899, EC 1.1.1.42). Catalysed by isocitrate dehydrogenase: IOD16_32905. Then: Oxalosuccinate <=> 2-Oxoglutarate + CO2 (R00268, EC 1.1.1.42). Catalysed by isocitrate dehydrogenase: IOD16_32905. Alternatively: Isocitrate + NADP+ <=> 2-Oxoglutarate + CO2 + NADPH + H+ (R00267, EC 1.1.1.42). Catalysed by isocitrate dehydrogenase: IOD16_32905.

## Ornithine biosynthesis, glutamate => ornithine (module M00028, complete in this genome)
1. L-Glutamate => N-Acetyl-L-glutamate. Acetyl-CoA + L-Glutamate <=> CoA + N-Acetyl-L-glutamate (R00259, EC 2.3.1.1). Catalysed by glutamate N-acetyltransferase / amino-acid N-acetyltransferase: argJ (IOD16_26890).
2. N-Acetyl-L-glutamate => N-Acetyl-L-glutamate 5-phosphate. ATP + N-Acetyl-L-glutamate <=> ADP + N-Acetyl-L-glutamate 5-phosphate (R02649, EC 2.7.2.8). Catalysed by acetylglutamate kinase: argB (IOD16_26885).
3. N-Acetyl-L-glutamate 5-phosphate => N-Acetyl-L-glutamate 5-semialdehyde. Reaction R03443.
4. N-Acetyl-L-glutamate 5-semialdehyde => N-Acetylornithine. Reaction R02283.
5. N-Acetylornithine => L-Ornithine. N-Acetylornithine + L-Glutamate <=> L-Ornithine + N-Acetyl-L-glutamate (R02282, EC 2.3.1.35). Catalysed by glutamate N-acetyltransferase / amino-acid N-acetyltransferase: argJ.

## Leucine biosynthesis, 2-oxoisovalerate => 2-oxoisocaproate (module M00432, complete in this genome)
1. 3-Methyl-2-oxobutanoic acid + Acetyl-CoA => alpha-Isopropylmalate. alpha-Isopropylmalate + CoA <=> Acetyl-CoA + 3-Methyl-2-oxobutanoic acid + H2O (R01213, EC 2.3.3.13). Catalysed by 2-isopropylmalate synthase: IOD16_29880, leuA (IOD16_37850).
2. alpha-Isopropylmalate => (2R,3S)-3-Isopropylmalate. alpha-Isopropylmalate <=> 2-Isopropylmaleate + H2O (R03968, EC 4.2.1.33). Catalysed by 3-isopropylmalate/(R)-2-methylmalate dehydratase large subunit: leuC (IOD16_29835); 3-isopropylmalate/(R)-2-methylmalate dehydratase small subunit: leuD (IOD16_29830). Then: (2R,3S)-3-Isopropylmalate <=> 2-Isopropylmaleate + H2O (R04001, EC 4.2.1.33). Catalysed by 3-isopropylmalate/(R)-2-methylmalate dehydratase large subunit: leuC; 3-isopropylmalate/(R)-2-methylmalate dehydratase small subunit: leuD.
3. (2R,3S)-3-Isopropylmalate => 4-Methyl-2-oxopentanoate. Reaction R04426 then R01652.

## Further reactions
- (R)-2-Methylmalate => 2-Methylmaleate. (R)-2-Methylmalate <=> 2-Methylmaleate + H2O (R03896, EC 4.2.1.35). Catalysed by 3-isopropylmalate/(R)-2-methylmalate dehydratase large subunit: leuC; 3-isopropylmalate/(R)-2-methylmalate dehydratase small subunit: leuD.
- 2-Methylmaleate => D-erythro-3-Methylmalate. 2-Methylmaleate + H2O <=> D-erythro-3-Methylmalate (R03898, EC 4.2.1.35). Catalysed by 3-isopropylmalate/(R)-2-methylmalate dehydratase large subunit: leuC; 3-isopropylmalate/(R)-2-methylmalate dehydratase small subunit: leuD.
- 2-Oxoglutarate => Succinyl-CoA. 2 Reduced ferredoxin + Succinyl-CoA + CO2 + 2 H+ <=> 2 Oxidized ferredoxin + 2-Oxoglutarate + CoA (R01197, EC 1.2.7.11, 1.2.7.3). Catalysed by 2-oxoglutarate/2-oxoacid ferredoxin oxidoreductase subunit beta: IOD16_34120.
- 2-Oxoglutarate => Succinyl-CoA. 2-Oxoglutarate + CoA + NAD+ <=> Succinyl-CoA + CO2 + NADH + H+ (R08549, EC 1.2.1.105). Catalysed by dihydrolipoyl dehydrogenase: lpdA (IOD16_04780), lpdA (IOD16_30715); multifunctional 2-oxoglutarate metabolism enzyme: IOD16_31770.
- 2-Oxoadipate => Glutaryl-CoA. 2-Oxoadipate + CoA + NAD+ <=> Glutaryl-CoA + CO2 + NADH + H+ (R01933, EC 1.2.1.-). Catalysed by dihydrolipoyl dehydrogenase: lpdA.
- 2-Oxoadipate <=> L-2-Aminoadipate. L-2-Aminoadipate + 2-Oxoglutarate <=> 2-Oxoadipate + L-Glutamate (R01939, EC 2.6.1.39). Catalysed by 2-aminoadipate transaminase: IOD16_36550.
- Pyruvate => Acetyl-CoA. Pyruvate + CoA + NAD+ <=> Acetyl-CoA + CO2 + NADH + H+ (R00209, EC 1.2.1.104). Catalysed by pyruvate dehydrogenase E1 component: aceE (IOD16_04665); dihydrolipoyl dehydrogenase: lpdA; pyruvate dehydrogenase E2 component (dihydrolipoyllysine-residue acetyltransferase): sucB (IOD16_04775).
- Pyruvate => Acetyl-CoA. 2 Reduced ferredoxin + Acetyl-CoA + CO2 + 2 H+ <=> 2 Oxidized ferredoxin + Pyruvate + CoA (R01196, EC 1.2.7.11). Catalysed by 2-oxoglutarate/2-oxoacid ferredoxin oxidoreductase subunit beta: IOD16_34120.
- 3-Methyl-2-oxobutanoic acid => 2-Methylpropanoyl-CoA. 3-Methyl-2-oxobutanoic acid + CoA + NAD+ <=> 2-Methylpropanoyl-CoA + CO2 + NADH + H+ (R01210, EC 1.2.1.25). Catalysed by 2-oxoisovalerate dehydrogenase E1 component subunit alpha: pdhA (IOD16_20905), pdhA (IOD16_35985); dihydrolipoyl dehydrogenase: lpdA; 2-oxoisovalerate dehydrogenase E2 component (dihydrolipoyl transacylase): IOD16_35975.
- (S)-3-Methyl-2-oxopentanoic acid => (S)-2-Methylbutanoyl-CoA. (S)-3-Methyl-2-oxopentanoic acid + CoA + NAD+ <=> (S)-2-Methylbutanoyl-CoA + CO2 + NADH + H+ (R03171, EC 1.2.1.25). Catalysed by 2-oxoisovalerate dehydrogenase E1 component subunit alpha: pdhA; dihydrolipoyl dehydrogenase: lpdA; 2-oxoisovalerate dehydrogenase E2 component (dihydrolipoyl transacylase): IOD16_35975.
- alpha-Isopropylmalate => (2R,3S)-3-Isopropylmalate. (2R,3S)-3-Isopropylmalate <=> alpha-Isopropylmalate (R10170, EC 4.2.1.33). Catalysed by 3-isopropylmalate/(R)-2-methylmalate dehydratase large subunit: leuC; 3-isopropylmalate/(R)-2-methylmalate dehydratase small subunit: leuD.
- 4-Methyl-2-oxopentanoate => 3-Methylbutanoyl-CoA. 4-Methyl-2-oxopentanoate + CoA + NAD+ <=> 3-Methylbutanoyl-CoA + CO2 + NADH + H+ (R01651, EC 1.2.1.25). Catalysed by 2-oxoisovalerate dehydrogenase E1 component subunit alpha: pdhA; dihydrolipoyl dehydrogenase: lpdA; 2-oxoisovalerate dehydrogenase E2 component (dihydrolipoyl transacylase): IOD16_35975.
- L-Alanine <=> Pyruvate. L-Alanine + Glyoxylate <=> Pyruvate + Glycine (R00369, EC 2.6.1.-). Catalysed by 2-aminoadipate transaminase: IOD16_36550.
- 2-(2'-Methylthio)ethylmalic acid <=> 3-(2'-Methylthio)ethylmalic acid (R08620, EC 4.2.1.170). Catalysed by 3-isopropylmalate/(R)-2-methylmalate dehydratase large subunit: leuC.
- 2-(3'-Methylthio)propylmalic acid <=> 3-(3'-Methylthio)propylmalic acid (R08624, EC 4.2.1.170). Catalysed by 3-isopropylmalate/(R)-2-methylmalate dehydratase large subunit: leuC.
- 2-(4'-Methylthio)butylmalic acid <=> 3-(4'-Methylthio)butylmalic acid (R08628, EC 4.2.1.170). Catalysed by 3-isopropylmalate/(R)-2-methylmalate dehydratase large subunit: leuC.
- 2-(5'-Methylthio)pentylmalic acid <=> 3-(5'-Methylthio)pentylmalic acid (R08634, EC 4.2.1.170). Catalysed by 3-isopropylmalate/(R)-2-methylmalate dehydratase large subunit: leuC.
- 2-(6'-Methylthio)hexylmalic acid <=> 3-(6'-Methylthio)hexylmalic acid (R08641, EC 4.2.1.170). Catalysed by 3-isopropylmalate/(R)-2-methylmalate dehydratase large subunit: leuC.
- 2-(7'-Methylthio)heptylmalic acid <=> 3-(7'-Methylthio)heptylmalic acid (R08645, EC 4.2.1.170). Catalysed by 3-isopropylmalate/(R)-2-methylmalate dehydratase large subunit: leuC.

## Modules complete in this genome
- Valine/isoleucine biosynthesis, pyruvate => valine / 2-oxobutanoate => isoleucine (M00019)
- Ornithine biosynthesis, glutamate => ornithine (M00028)
- Citrate cycle, first carbon oxidation, oxaloacetate => 2-oxoglutarate (M00010)
- Citrate cycle, second carbon oxidation, 2-oxoglutarate => oxaloacetate (M00011)
- Leucine biosynthesis, 2-oxoisovalerate => 2-oxoisocaproate (M00432)
- Pyruvate oxidation, pyruvate => acetyl-CoA (M00307)
